Pathway: Atrazine degradation - Vreelandella venusta Y2
KEGG pathway hhh00791
Organism: Vreelandella venusta Y2 (Prokaryotes > Bacteria > other Gammaproteobacteria > Vreelandella)
The steps and any description are KEGG's general ones. This genome's genes are matched to them by orthology.
Only part of this genome's gene assignments is listed here.
Class: Metabolism > Xenobiotics biodegradation and metabolism

[Reactions]
- Urea => CO2. Urea + H2O <=> CO2 + 2 Ammonia (R00131, EC 3.5.1.5). Catalysed by urease subunit alpha: ureC (CLM76_06760); urease subunit beta: CLM76_06755; urease subunit gamma: ureA (CLM76_06750).
- Urea => Urea-1-carboxylate. ATP + Urea + HCO3- <=> ADP + Orthophosphate + Urea-1-carboxylate (R00774, EC 6.3.4.6). Catalysed by urea/guanidine carboxylase: uca (CLM76_17320).
- Urea-1-carboxylate => CO2. Urea-1-carboxylate + H2O <=> 2 CO2 + 2 Ammonia (R00005, EC 3.5.1.54). Catalysed by allophanate hydrolase: atzF (CLM76_17335).
- Urea => HCO3-. Urea + 2 H2O <=> HCO3- + 2 Ammonia (R13420, EC 3.5.1.5). Catalysed by urease subunit alpha: ureC; urease subunit beta: CLM76_06755; urease subunit gamma: ureA.
- ATP + Guanidine + HCO3- <=> ADP + Orthophosphate + Carboxyguanidine (R13626, EC 6.3.4.26). Catalysed by urea/guanidine carboxylase: uca.
- Carboxyguanidine + H2O <=> Urea-1-carboxylate + Ammonia (R13628, EC 3.5.1.140). Catalysed by carboxyguanidine deiminase: CLM76_17310; carboxyguanidine deiminase: CLM76_17315.
